Glyoxylate and dicarboxylate metabolism in Ralstonia mannitolilytica
Subsystem of KBase model GCF_000954135.1, a genome-scale metabolic model of Ralstonia mannitolilytica. It holds 19 reactions and 30 genes.
The model file names no subsystems; reactions are grouped by the subsystem or pathway that their identifiers have in BiGG, VMH, KEGG or MetaCyc, so a group may be only a fragment of its pathway.

reaction | equation | compartment | EC | gene rule | PMID
rxn01280_c0: (R)-Glycerate:NAD+ oxidoreductase | NAD + Glycerate <=> NADH + H+ + Tartronate semialdehyde | cytosol | 1.1.1.60 | TK49_RS03800 and TK49_RS17060 and glxR and TK49_RS15425 | -
rxn01015_c0: hydroxypyruvate aldose-ketose-isomerase | Hydroxypyruvate <=> Tartronate semialdehyde | cytosol | 5.3.1.22 | hyi and otnI | -
rxn01281_c0: (R)-Glycerate:NADP+ oxidoreductase | NADP + Glycerate <=> NADPH + H+ + Tartronate semialdehyde | cytosol | 1.1.1.60 | TK49_RS03800 and TK49_RS17060 and TK49_RS15425 and glxR | -
rxn00336_c0: isocitrate glyoxylate-lyase (succinate-forming) | Isocitrate <=> Succinate + Glyoxalate | cytosol | 4.1.3.1 | aceA | -
rxn00324_c0: Glycolate:NADP+ oxidoreductase | NADP + Glycolate <=> NADPH + Glyoxalate + H+ | cytosol | 1.1.1.26, 1.1.1.79 | TK49_RS01775 and TK49_RS09395 | -
rxn00512_c0: Glycolate:NAD+ oxidoreductase | NAD + Glycolate <=> NADH + Glyoxalate + H+ | cytosol | 1.1.1.26, 1.1.1.29, 1.1.99.14 | TK49_RS09395 and TK49_RS01775 | -
rxn05734_c0: aldehyde dehydrogenase (glyoxylate, NAD) | H2O + NAD + Glyoxalate <=> NADH + 2 H+ + Oxalate | cytosol | - | TK49_RS15030 and TK49_RS17085 and TK49_RS02960 and TK49_RS12875 and exaC | -
rxn00010_c0: glyoxylate carboxy-lyase (dimerizing; tartronate-semialdehyde-forming) | 2 Glyoxalate + H+ => CO2 + Tartronate semialdehyde | cytosol | 4.1.1.47 | gcl | -
rxn00328_c0: 4-hydroxy-2-oxoglutarate glyoxylate-lyase (pyruvate-forming) | 4-Hydroxy-2-oxoglutarate <=> Pyruvate + Glyoxalate | cytosol | 4.1.3.16, 4.1.3.42 | TK49_RS21440 | -
rxn01453_c0: (R)-3-Hydroxybutanoyl-CoA:NADP+ oxidoreductase | NADP + (R)-3-Hydroxybutanoyl-CoA <=> NADPH + H+ + Acetoacetyl-CoA | cytosol | 1.1.1.36 | TK49_RS12195 | -
rxn00006_c0: hydrogen-peroxide:hydrogen-peroxide oxidoreductase | 2 H2O2 => 2 H2O + O2 | cytosol | 1.11.1.21, 1.11.1.6 | katG | -
rxn04143_c0: tartrate dehydrogenase | NAD + Tartrate <=> NADH + H+ + Oxaloglycolate | cytosol | 1.1.1.93 | TK49_RS12840 and TK49_RS05500 | -
rxn01847_c0: meso-Tartaric acid:NAD+ oxidoreductase | NAD + meso-Tartrate <=> NADH + H+ + Oxaloglycolate | cytosol | 1.1.1.93 | TK49_RS12840 and TK49_RS05500 | -
rxn00691_c0: 10-Formyltetrahydrofolate amidohydrolase | H2O + 10-Formyltetrahydrofolate => Formate + H+ + Tetrahydrofolate | cytosol | 3.5.1.10 | purU | -
rxn00371_c0: Formate:NAD+ oxidoreductase | NAD + Formate => NADH + CO2 | cytosol | 1.17.1.9, 1.2.1.2 | TK49_RS22050 or TK49_RS15140 or TK49_RS06080 or (fdhD and TK49_RS15125) | -
rxn12822_c0: L-Glutamate:ferredoxin oxidoreductase (transaminating) | 2 L-Glutamate + 2 Oxidizedferredoxin <=> 2-Oxoglutarate + L-Glutamine + 2 H+ + 2 Reducedferredoxin | cytosol | 1.4.7.1 | TK49_RS05950 | -
rxn00980_c0: 2-Phosphoglycolate phosphohydrolase | H2O + 2-Phosphoglycolate => Phosphate + Glycolate | cytosol | 3.1.3.18 | TK49_RS00045 and TK49_RS18545 | -
rxn00333_c0: Glycolate:oxygen 2-oxidoreductase | O2 + Glycolate => H2O2 + Glyoxalate | cytosol | 1.1.3.15 | TK49_RS16290 | -
rxn00979_c0: glycolaldehyde:NAD+ oxidoreductase | H2O + NAD + Glycolaldehyde => NADH + 2 H+ + Glycolate | cytosol | 1.2.1.21 | - | -